Glycerolipid metabolism in Herbaspirillum seropedicae
Subsystem of KBase model GCF_001040945.1, a genome-scale metabolic model of Herbaspirillum seropedicae. It holds 3 reactions and 13 genes.
The model file names no subsystems; reactions are grouped by the subsystem or pathway that their identifiers have in BiGG, VMH, KEGG or MetaCyc, so a group may be only a fragment of its pathway.

- ATP + Glycerol <-> ADP + H+ + Glycerol-3-phosphate in the cytosol. ATP:glycerol 3-phosphotransferase (EC 2.7.1.30), encoded by glpK.
- NAD + Glycerol <-> NADH + H+ + D-Glyceraldehyde in the cytosol. Glycerol:NAD+ oxidoreductase (EC 1.1.1.-, 1.1.1.1, 1.1.1.21), encoded by ACP92_RS13995 and adhP and ACP92_RS22385 and ACP92_RS18520 and ACP92_RS00725.
- H2O + NAD + D-Glyceraldehyde -> NADH + 2 H+ + Glycerate in the cytosol. D-Glyceraldehyde:NAD+ oxidoreductase (EC 1.2.1.3), encoded by ACP92_RS04785 and ACP92_RS11225 and ACP92_RS05680 and ACP92_RS19705 and adh and ACP92_RS05090 and ACP92_RS17570.

Genes: glpK, ACP92_RS13995, adhP, ACP92_RS22385, ACP92_RS18520, ACP92_RS00725, ACP92_RS04785, ACP92_RS11225, ACP92_RS05680, ACP92_RS19705, adh, ACP92_RS05090, ACP92_RS17570